A KEGG organism pathway
Organism: Brevibacillus sp. 7WMA2 (Prokaryotes > Bacteria > Bacilli > Brevibacillus)
The steps and any description are KEGG's general ones. This genome's genes are matched to them by orthology.

Reaction sequence 1:
(1) ADP => dADP. dADP + Thioredoxin disulfide + H2O <=> Thioredoxin + ADP (R02017, EC 1.17.4.1). Catalysed by ribonucleoside-diphosphate reductase alpha chain: GOP56_00930, nrdE (GOP56_04975); ribonucleoside-diphosphate reductase beta chain: nrdF (GOP56_04970).
(2) dADP <=> dATP. ATP + dADP <=> ADP + dATP (R01137, EC 2.7.4.6). Catalysed by nucleoside-diphosphate kinase: ndk (GOP56_02450).
(3) New starting compound: GDP => dGDP. dGDP + Thioredoxin disulfide + H2O <=> GDP + Thioredoxin (R02019, EC 1.17.4.1). Catalysed by ribonucleoside-diphosphate reductase alpha chain: GOP56_00930, nrdE; ribonucleoside-diphosphate reductase beta chain: nrdF.
(4) dGDP <=> dGTP. ATP + dGDP <=> ADP + dGTP (R01857, EC 2.7.4.6). Catalysed by nucleoside-diphosphate kinase: ndk.
(5) New starting compound: CDP => dCDP. dCDP + Thioredoxin disulfide + H2O <=> Thioredoxin + CDP (R02024, EC 1.17.4.1). Catalysed by ribonucleoside-diphosphate reductase alpha chain: GOP56_00930, nrdE; ribonucleoside-diphosphate reductase beta chain: nrdF.
(6) dCDP <=> dCTP. ATP + dCDP <=> ADP + dCTP (R02326, EC 2.7.4.6). Catalysed by nucleoside-diphosphate kinase: ndk.
(7) New starting compound: UDP <=> dUDP. dUDP + Thioredoxin disulfide + H2O <=> Thioredoxin + UDP (R02018, EC 1.17.4.1). Catalysed by ribonucleoside-diphosphate reductase alpha chain: GOP56_00930, nrdE; ribonucleoside-diphosphate reductase beta chain: nrdF.
(8) dUDP <=> dUTP. ATP + dUDP <=> ADP + dUTP (R02331, EC 2.7.4.6). Catalysed by nucleoside-diphosphate kinase: ndk.

Reaction sequence 2:
(1) UDP <=> dUDP. Reaction R02018 (GOP56_00930, nrdE, nrdF), as in step 7 of reaction sequence 1.
(2) dUDP <=> dUTP. Reaction R02331 (ndk), as in step 8 of reaction sequence 1.
(3) dUTP => dUMP. dUTP + H2O <=> dUMP + Diphosphate (R02100, EC 3.6.1.23). Catalysed by dUTP diphosphatase: dut (GOP56_08350), GOP56_11195.
(4) dUMP => dTMP. dUMP + 5,10-Methylenetetrahydrofolate <=> Dihydrofolate + dTMP (R02101, EC 2.1.1.45). Catalysed by thymidylate synthase: GOP56_06830. Alternatively: 5,10-Methylenetetrahydrofolate + dUMP + NADPH + H+ <=> Tetrahydrofolate + dTMP + NADP+ (R06613, EC 2.1.1.148). Catalysed by thymidylate synthase (FAD): thyX (GOP56_11190).
(5) dTMP => dTDP. ATP + dTMP <=> ADP + dTDP (R02094, EC 2.7.4.9). Catalysed by dTMP kinase: GOP56_16175.
(6) dTDP <=> dTTP. ATP + dTDP <=> ADP + dTTP (R02093, EC 2.7.4.6). Catalysed by nucleoside-diphosphate kinase: ndk.

Reaction sequence 3:
(1) IMP => Xanthosine 5'-phosphate. IMP + NAD+ + H2O <=> Xanthosine 5'-phosphate + NADH + H+ (R01130, EC 1.1.1.205). Catalysed by IMP dehydrogenase: guaB (GOP56_16045).
(2) Xanthosine 5'-phosphate => GMP. ATP + Xanthosine 5'-phosphate + Ammonia <=> AMP + Diphosphate + GMP (R01230, EC 6.3.5.2). Catalysed by GMP synthase (glutamine-hydrolysing): guaA (GOP56_18340). Alternatively: ATP + Xanthosine 5'-phosphate + L-Glutamine + H2O <=> AMP + Diphosphate + GMP + L-Glutamate (R01231, EC 6.3.5.2). Catalysed by GMP synthase (glutamine-hydrolysing): guaA.
(3) GMP <=> GDP. ATP + GMP <=> ADP + GDP (R00332, EC 2.7.4.8). Catalysed by guanylate kinase: gmk (GOP56_09210).
(4) GDP <=> GTP. ATP + GDP <=> ADP + GTP (R00330, EC 2.7.4.6). Catalysed by nucleoside-diphosphate kinase: ndk.

Reaction sequence 4:
(1) UMP <=> UDP. ATP + UMP <=> ADP + UDP (R00158, EC 2.7.4.22). Catalysed by uridylate kinase: GOP56_08470, pyrH (GOP56_12380).
(2) UDP <=> UTP. ATP + UDP <=> ADP + UTP (R00156, EC 2.7.4.6). Catalysed by nucleoside-diphosphate kinase: ndk.
(3) UTP => CTP. ATP + UTP + Ammonia <=> ADP + Orthophosphate + CTP (R00571, EC 6.3.4.2). Catalysed by CTP synthase: GOP56_14895. Alternatively: ATP + UTP + L-Glutamine + H2O <=> ADP + Orthophosphate + CTP + L-Glutamate (R00573, EC 6.3.4.2). Catalysed by CTP synthase: GOP56_14895.
(4) CTP <=> CDP. ATP + CDP <=> ADP + CTP (R00570, EC 2.7.4.6). Catalysed by nucleoside-diphosphate kinase: ndk.

Reaction sequence 5:
(1) IMP => N6-(1,2-Dicarboxyethyl)-AMP. GTP + IMP + L-Aspartate <=> GDP + Orthophosphate + N6-(1,2-Dicarboxyethyl)-AMP (R01135, EC 6.3.4.4). Catalysed by adenylosuccinate synthase: GOP56_15775.
(2) N6-(1,2-Dicarboxyethyl)-AMP => AMP. N6-(1,2-Dicarboxyethyl)-AMP <=> Fumarate + AMP (R01083, EC 4.3.2.2). Catalysed by adenylosuccinate lyase: purB (GOP56_18360).
(3) AMP <=> ADP. ATP + AMP <=> 2 ADP (R00127, EC 2.7.4.3). Catalysed by adenylate kinase: GOP56_16920.
(4) ADP <=> ATP. ATP + NDP <=> ADP + Nucleoside triphosphate (R00331, EC 2.7.4.6). Catalysed by nucleoside-diphosphate kinase: ndk.

Reaction sequence 6 (genes listed for only part of it):
(1) AMP => IMP. Reaction R00181. No gene is listed for this step.
(2) IMP => Inosine. IMP + H2O <=> Inosine + Orthophosphate (R01126, EC 3.1.3.5). Catalysed by 5'/3'-nucleotidase: surE (GOP56_11540); 5'-nucleotidase / UDP-sugar diphosphatase: GOP56_19860.
(3) From the substrate of step 1: AMP => Adenosine. AMP + H2O <=> Adenosine + Orthophosphate (R00183, EC 3.1.3.5). Catalysed by 5'/3'-nucleotidase: surE; 5'-nucleotidase / UDP-sugar diphosphatase: GOP56_19860.
(4) Adenosine => Inosine. Adenosine + H2O <=> Inosine + Ammonia (R01560, EC 3.5.4.4). Catalysed by purine-nucleoside/S-methyl-5'-thioadenosine phosphorylase / adenosine deaminase: pgeF (GOP56_09465).
(5) Inosine <=> Hypoxanthine. Inosine + Orthophosphate <=> Hypoxanthine + alpha-D-Ribose 1-phosphate (R01863, EC 2.4.2.1). Catalysed by purine-nucleoside phosphorylase: GOP56_01805, GOP56_05570; purine-nucleoside phosphorylase: deoD (GOP56_06220); purine-nucleoside/S-methyl-5'-thioadenosine phosphorylase / adenosine deaminase: pgeF.
(6) Hypoxanthine => Xanthine. Reaction R01768 or R01769. No gene is listed for this step.
(7) Xanthine => Urate. Reaction R02103 or R02107. No gene is listed for this step.

Reaction sequence 7 (genes listed for only part of it):
(1) GMP => Guanosine. GMP + H2O <=> Guanosine + Orthophosphate (R01227, EC 3.1.3.5). Catalysed by 5'/3'-nucleotidase: surE; 5'-nucleotidase / UDP-sugar diphosphatase: GOP56_19860.
(2) Guanosine <=> Guanine. Guanosine + Orthophosphate <=> Guanine + alpha-D-Ribose 1-phosphate (R02147, EC 2.4.2.1). Catalysed by purine-nucleoside phosphorylase: GOP56_01805, GOP56_05570; purine-nucleoside phosphorylase: deoD; purine-nucleoside/S-methyl-5'-thioadenosine phosphorylase / adenosine deaminase: pgeF.
(3) Guanine => Xanthine. Guanine + H2O <=> Xanthine + Ammonia (R01676, EC 3.5.4.3). Catalysed by guanine deaminase: GOP56_04250.
(4) Xanthine => Urate. Reaction R02103 or R02107. No gene is listed for this step.

Further reactions:
  Adenine <=> AMP. AMP + Diphosphate <=> Adenine + 5-Phospho-alpha-D-ribose 1-diphosphate (R00190, EC 2.4.2.7). Catalysed by adenine phosphoribosyltransferase: GOP56_22325.
  Adenine => Hypoxanthine. Adenine + H2O <=> Hypoxanthine + Ammonia (R01244, EC 3.5.4.2). Catalysed by adenine deaminase: ade (GOP56_12585), GOP56_18445.
  Hypoxanthine => IMP. IMP + Diphosphate <=> Hypoxanthine + 5-Phospho-alpha-D-ribose 1-diphosphate (R01132, EC 2.4.2.8). Catalysed by hypoxanthine phosphoribosyltransferase: hpt (GOP56_16380).
  Deoxyguanosine => dGMP. ATP + Deoxyguanosine <=> ADP + dGMP (R01967, EC 2.7.1.113). Catalysed by deoxyguanosine kinase: GOP56_00290.
  dGMP => Deoxyguanosine. dGMP + H2O <=> Deoxyguanosine + Orthophosphate (R01968, EC 3.1.3.5). Catalysed by 5'/3'-nucleotidase: surE; 5'-nucleotidase / UDP-sugar diphosphatase: GOP56_19860.
  Deoxyguanosine <=> Guanine. Deoxyguanosine + Orthophosphate <=> Guanine + 2-Deoxy-D-ribose 1-phosphate (R01969, EC 2.4.2.1). Catalysed by purine-nucleoside phosphorylase: GOP56_01805, GOP56_05570; purine-nucleoside phosphorylase: deoD.
  Guanine => GMP. GMP + Diphosphate <=> Guanine + 5-Phospho-alpha-D-ribose 1-diphosphate (R01229, EC 2.4.2.22, 2.4.2.8). Catalysed by hypoxanthine phosphoribosyltransferase: hpt; xanthine phosphoribosyltransferase: GOP56_22230.
  dGMP <=> dGDP. ATP + dGMP <=> ADP + dGDP (R02090, EC 2.7.4.8). Catalysed by guanylate kinase: gmk.
  Uracil => UMP. UMP + Diphosphate <=> Uracil + 5-Phospho-alpha-D-ribose 1-diphosphate (R00966, EC 2.4.2.9). Catalysed by uracil phosphoribosyltransferase: upp (GOP56_14790); pyrimidine operon attenuation protein / uracil phosphoribosyltransferase: pyrR (GOP56_09325).
  UMP => Uridine. UMP + H2O <=> Uridine + Orthophosphate (R00963, EC 3.1.3.5). Catalysed by 5'/3'-nucleotidase: surE; 5'-nucleotidase / UDP-sugar diphosphatase: GOP56_19860.
  Uridine => UMP. ATP + Uridine <=> ADP + UMP (R00964, EC 2.7.1.48). Catalysed by uridine kinase: udk (GOP56_22445).
  Uridine => UMP. GTP + Uridine <=> GDP + UMP (R00968, EC 2.7.1.48). Catalysed by uridine kinase: udk.
  Uridine => Uracil. Uridine + H2O <=> Uracil + D-Ribose (R01080, EC 3.2.2.3, 3.2.2.8). Catalysed by non-specific riboncleoside hydrolase: rihC (GOP56_15210).
  Uridine <=> Uracil. Uridine + Orthophosphate <=> Uracil + alpha-D-Ribose 1-phosphate (R01876, EC 2.4.2.2). Catalysed by pyrimidine-nucleoside phosphorylase: GOP56_01150.
  CMP => Cytidine. CMP + H2O <=> Cytidine + Orthophosphate (R00511, EC 3.1.3.5). Catalysed by 5'/3'-nucleotidase: surE; 5'-nucleotidase / UDP-sugar diphosphatase: GOP56_19860.
  Cytidine => CMP. ATP + Cytidine <=> ADP + CMP (R00513, EC 2.7.1.48). Catalysed by uridine kinase: udk.
  CMP <=> CDP. ATP + CMP <=> ADP + CDP (R00512, EC 2.7.4.25). Catalysed by CMP/dCMP kinase: GOP56_02245.
  Cytidine => CMP. GTP + Cytidine <=> GDP + CMP (R00517, EC 2.7.1.48). Catalysed by uridine kinase: udk.
  Cytidine => Uridine. Cytidine + H2O <=> Uridine + Ammonia (R01878, EC 3.5.4.5). Catalysed by cytidine deaminase: GOP56_00030, GOP56_01550.
  Cytidine => Cytosine. Cytidine + H2O <=> Cytosine + D-Ribose (R02137, EC 3.2.2.8). Catalysed by non-specific riboncleoside hydrolase: rihC.
  Cytidine <=> Cytosine. Cytidine + Orthophosphate <=> Cytosine + alpha-D-Ribose 1-phosphate (R02296, EC 2.4.2.2). Catalysed by pyrimidine-nucleoside phosphorylase: GOP56_01150.
  dCMP => dUMP. dCMP + H2O <=> dUMP + Ammonia (R01663, EC 3.5.4.12). Catalysed by dCMP deaminase: GOP56_22645.
  dUMP => dUDP. ATP + dUMP <=> ADP + dUDP (R02098, EC 2.7.4.9). Catalysed by dTMP kinase: GOP56_16175.
  dUMP => Deoxyuridine. dUMP + H2O <=> Deoxyuridine + Orthophosphate (R02102, EC 3.1.3.5). Catalysed by 5'/3'-nucleotidase: surE; 5'-nucleotidase / UDP-sugar diphosphatase: GOP56_19860.
  Deoxyuridine => dUMP. ATP + Deoxyuridine <=> ADP + dUMP (R02099, EC 2.7.1.21). Catalysed by thymidine kinase: GOP56_14845.
  dCMP => Deoxycytidine. dCMP + H2O <=> Deoxycytidine + Orthophosphate (R01664, EC 3.1.3.5). Catalysed by 5'/3'-nucleotidase: surE; 5'-nucleotidase / UDP-sugar diphosphatase: GOP56_19860.
  Deoxycytidine => dCMP. ATP + Deoxycytidine <=> ADP + dCMP (R01666, EC 2.7.1.74). Catalysed by deoxyadenosine/deoxycytidine kinase: GOP56_00295.
  dCMP <=> dCDP. ATP + dCMP <=> ADP + dCDP (R01665, EC 2.7.4.25). Catalysed by CMP/dCMP kinase: GOP56_02245.
  Deoxycytidine => Deoxyuridine. Deoxycytidine + H2O <=> Deoxyuridine + Ammonia (R02485, EC 3.5.4.5). Catalysed by cytidine deaminase: GOP56_00030, GOP56_01550.
  dTMP => Thymidine. dTMP + H2O <=> Thymidine + Orthophosphate (R01569, EC 3.1.3.5). Catalysed by 5'/3'-nucleotidase: surE; 5'-nucleotidase / UDP-sugar diphosphatase: GOP56_19860.
  Thymidine => dTMP. ATP + Thymidine <=> ADP + dTMP (R01567, EC 2.7.1.21). Catalysed by thymidine kinase: GOP56_14845.
  Thymidine <=> Thymine. Thymidine + Orthophosphate <=> Thymine + 2-Deoxy-D-ribose 1-phosphate (R01570, EC 2.4.2.2). Catalysed by pyrimidine-nucleoside phosphorylase: GOP56_01150.
  dTTP => dTMP. dTTP + H2O <=> dTMP + Diphosphate (R11323, EC 3.6.1.-). Catalysed by nucleoside triphosphate pyrophosphatase: GOP56_22080.
  Adenosine <=> Adenine. Adenosine + Orthophosphate <=> Adenine + alpha-D-Ribose 1-phosphate (R01561, EC 2.4.2.1). Catalysed by purine-nucleoside phosphorylase: GOP56_01805, GOP56_05570; purine-nucleoside phosphorylase: deoD; purine-nucleoside/S-methyl-5'-thioadenosine phosphorylase / adenosine deaminase: pgeF.
  Xanthine => Xanthosine 5'-phosphate. Xanthosine 5'-phosphate + Diphosphate <=> Xanthine + 5-Phospho-alpha-D-ribose 1-diphosphate (R02142, EC 2.4.2.22, 2.4.2.8). Catalysed by hypoxanthine phosphoribosyltransferase: hpt; xanthine phosphoribosyltransferase: GOP56_22230.
  Xanthosine 5'-phosphate => Xanthosine. Xanthosine 5'-phosphate + H2O <=> Xanthosine + Orthophosphate (R02719, EC 3.1.3.5). Catalysed by 5'/3'-nucleotidase: surE; 5'-nucleotidase / UDP-sugar diphosphatase: GOP56_19860.
  Xanthosine <=> Xanthine. Xanthosine + Orthophosphate <=> Xanthine + alpha-D-Ribose 1-phosphate (R02297, EC 2.4.2.1). Catalysed by purine-nucleoside phosphorylase: GOP56_01805, GOP56_05570; purine-nucleoside phosphorylase: deoD.
  ATP => dATP. ATP + Formate <=> dATP + CO2 + H2O (R11634, EC 1.1.98.6). Catalysed by ribonucleoside-triphosphate reductase (formate): GOP56_17425.
  GTP => dGTP. GTP + Formate <=> dGTP + CO2 + H2O (R11633, EC 1.1.98.6). Catalysed by ribonucleoside-triphosphate reductase (formate): GOP56_17425.
  UTP => UMP. UTP + H2O <=> UMP + Diphosphate (R00662, EC 3.6.1.-). Catalysed by nucleoside triphosphate pyrophosphatase: GOP56_22080.
  UTP => dUTP. UTP + Formate <=> dUTP + CO2 + H2O (R11635, EC 1.1.98.6). Catalysed by ribonucleoside-triphosphate reductase (formate): GOP56_17425.
  CTP => CMP. CTP + H2O <=> CMP + Diphosphate (R00515, EC 3.6.1.-). Catalysed by nucleoside triphosphate pyrophosphatase: GOP56_22080.
  CTP => dCTP. CTP + Formate <=> dCTP + CO2 + H2O (R11636, EC 1.1.98.6). Catalysed by ribonucleoside-triphosphate reductase (formate): GOP56_17425.
  XTP => Xanthosine 5'-phosphate. XTP + H2O <=> Xanthosine 5'-phosphate + Diphosphate (R02720, EC 3.6.1.66). Catalysed by XTP/dITP diphosphohydrolase: GOP56_21925.
  dIDP <=> dITP. ATP + dIDP <=> ADP + dITP (R03530, EC 2.7.4.6). Catalysed by nucleoside-diphosphate kinase: ndk.
  dITP => 2'-Deoxyinosine 5'-phosphate. dITP + H2O <=> 2'-Deoxyinosine 5'-phosphate + Diphosphate (R03531, EC 3.6.1.66). Catalysed by XTP/dITP diphosphohydrolase: GOP56_21925.
  2'-Deoxyinosine 5'-phosphate => Deoxyinosine. 2'-Deoxyinosine 5'-phosphate + H2O <=> Deoxyinosine + Orthophosphate (R12958, EC 3.1.3.5). Catalysed by 5'/3'-nucleotidase: surE; 5'-nucleotidase / UDP-sugar diphosphatase: GOP56_19860.
  Deoxyinosine <=> Hypoxanthine. Deoxyinosine + Orthophosphate <=> Hypoxanthine + 2-Deoxy-D-ribose 1-phosphate (R02748, EC 2.4.2.1). Catalysed by purine-nucleoside phosphorylase: GOP56_01805, GOP56_05570; purine-nucleoside phosphorylase: deoD.
  XTP => XDP. XTP + H2O <=> XDP + Orthophosphate (R12589, EC 3.6.1.73). Catalysed by inosine/xanthosine triphosphatase: GOP56_12040.
  ITP => IDP. ITP + H2O <=> IDP + Orthophosphate (R00719, EC 3.6.1.73). Catalysed by inosine/xanthosine triphosphatase: GOP56_12040.
  IDP <=> ITP. ATP + IDP <=> ADP + ITP (R00722, EC 2.7.4.6). Catalysed by nucleoside-diphosphate kinase: ndk.
  dAMP <=> dADP. ATP + dAMP <=> ADP + dADP (R01547, EC 2.7.4.3). Catalysed by adenylate kinase: GOP56_16920.
  dAMP => Deoxyadenosine. dAMP + H2O <=> Deoxyadenosine + Orthophosphate (R02088, EC 3.1.3.5). Catalysed by 5'/3'-nucleotidase: surE; 5'-nucleotidase / UDP-sugar diphosphatase: GOP56_19860.
  Deoxyadenosine => dAMP. ATP + Deoxyadenosine <=> ADP + dAMP (R02089, EC 2.7.1.76). Catalysed by deoxyadenosine/deoxycytidine kinase: GOP56_00295.
  Deoxyadenosine <=> Adenine. Deoxyadenosine + Orthophosphate <=> Adenine + 2-Deoxy-D-ribose 1-phosphate (R02557, EC 2.4.2.1). Catalysed by purine-nucleoside phosphorylase: GOP56_01805, GOP56_05570; purine-nucleoside phosphorylase: deoD.

This pathway is Nucleotide metabolism - Brevibacillus sp. 7WMA2.
KEGG pathway brw01232
Class: Pathway map

Modules complete in this genome:
  Adenine ribonucleotide biosynthesis, IMP => ADP,ATP (M00049)
  Guanine ribonucleotide biosynthesis, IMP => GDP,GTP (M00050)
  Pyrimidine ribonucleotide biosynthesis, UMP => UDP/UTP,CDP/CTP (M00052)
  Deoxyribonucleotide biosynthesis, ADP/GDP/CDP/UDP => dATP/dGTP/dCTP/dUTP (M00053)
  Pyrimidine deoxyribonucleotide biosynthesis, UDP => dTTP (M00938)
